One subsystem of SRR9205537.asm1 (Gibbons-Lab/2021_microbiome_course_data), a genome-scale metabolic model of an organism or community that the file does not name: 16 reactions and 21 genes.
The model file names no subsystems; reactions are grouped by the subsystem or pathway that their identifiers have in BiGG, VMH, KEGG or MetaCyc, so a group may be only a fragment of its pathway.

1. Aspartate kinase, EC 2.7.2.4
   L-Aspartate + ATP <-> 4-Phospho-L-aspartate + ADP  (cytosol)
   Genes: k141_32_127 or k141_8_330

2. Aspartate-semialdehyde dehydrogenase, EC 1.2.1.11
   L-Aspartate 4-semialdehyde + NADP+ + Phosphate <-> 4-Phospho-L-aspartate + H+ + NADPH  (cytosol)
   Genes: k141_8_341

3. L-allo-threonine dehydrogenase, EC 1.1.1.381
   L-Allo-threonine + NADP+ <-> L-2-Amino-3-oxobutanoate + H+ + NADPH  (cytosol)
   Genes: k141_53_213

4. Homoserine dehydrogenase (NADPH), EC 1.1.1.3
   L-Homoserine + NADP+ <-> L-Aspartate 4-semialdehyde + H+ + NADPH  (cytosol)
   Genes: k141_32_127 or k141_8_330

5. Dihydrodipicolinate synthase
   L-Aspartate 4-semialdehyde + Pyruvate -> 2,3-Dihydrodipicolinate + 2 H2O + H+  (cytosol)
   Genes: k141_49_161

6. Dihydrodipicolinate reductase (NADPH), EC 1.3.1.26
   2,3-Dihydrodipicolinate + H+ + NADPH -> NADP+ + 2,3,4,5-Tetrahydrodipicolinate  (cytosol)
   Genes: k141_32_176

7. Tetrahydrodipicolinate succinylase, EC 2.3.1.117
   H2O + Succinyl-CoA + 2,3,4,5-Tetrahydrodipicolinate -> CoA + N-Succinyl-2-L-amino-6-oxoheptanedioate  (cytosol)
   Genes: k141_50_18 or k141_8_328

8. Succinyldiaminopimelate transaminase, EC 2.6.1.17
   2-Oxoglutarate + N-Succinyl-LL-2,6-diaminoheptanedioate <-> L-Glutamate + N-Succinyl-2-L-amino-6-oxoheptanedioate  (cytosol)
   Genes: k141_32_159 or k141_49_30 or k141_50_40 or k141_53_131 or k141_8_62

9. Homoserine kinase, EC 2.7.1.39
   ATP + L-Homoserine -> ADP + H+ + O-Phospho-L-homoserine  (cytosol)
   Genes: k141_43_30

10. Threonine synthase, EC 4.2.3.1
   H2O + O-Phospho-L-homoserine -> Phosphate + L-Threonine  (cytosol)
   Genes: k141_43_29 or k141_50_11

11. Threonine aldolase, EC 4.1.2.48, 4.1.2.5
   L-Threonine -> Acetaldehyde + Glycine  (cytosol)
   Genes: k141_50_58

12. Phospho-L-threonine phosphatase (periplasmic), EC 3.1.3
   H2O + L-Threonine O-3-phosphate -> Phosphate + L-Threonine  (periplasm)
   Genes: k141_65_44

13. Succinyl-diaminopimelate desuccinylase, EC 3.5.1.18
   H2O + N-Succinyl-LL-2,6-diaminoheptanedioate -> LL-2,6-Diaminoheptanedioate + Succinate  (cytosol)
   Genes: k141_32_20

14. Diaminopimelate epimerase, EC 5.1.1.7
   LL-2,6-Diaminoheptanedioate <-> Meso-2,6-Diaminoheptanedioate  (cytosol)
   Genes: k141_41_23

15. Diaminopimelate decarboxylase, EC 4.1.1.20
   Meso-2,6-Diaminoheptanedioate + H+ -> CO2 + L-Lysine  (cytosol)
   Genes: k141_32_70

16. L-allo-Threonine Aldolase
   L-Allo-threonine -> Acetaldehyde + Glycine  (cytosol)
   Genes: k141_50_58

Genes: k141_8_341, k141_32_127, k141_8_330, k141_53_213, k141_32_70, k141_41_23, k141_32_176, k141_49_161, k141_43_30, k141_65_44, k141_32_20, k141_32_159, k141_49_30, k141_50_40, k141_53_131, k141_8_62, k141_50_18, k141_8_328, k141_50_58, k141_43_29, k141_50_11

Subsystem: Threonine and Lysine Metabolism